Pathway: Histidine metabolism - Synechococcus sp. CBW1002
KEGG pathway synz00340
Organism: Synechococcus sp. CBW1002 (Prokaryotes > Bacteria > Cyanobacteriota > Synechococcus)
The steps and any description are KEGG's general ones. This genome's genes are matched to them by orthology.
Only part of this genome's gene assignments is listed here.
Class: Metabolism > Amino acid metabolism

[Histidine biosynthesis, PRPP => histidine (module M00026, partly present)]
Step 1: 5-Phospho-alpha-D-ribose 1-diphosphate <=> 1-(5-Phospho-D-ribosyl)-ATP. Reaction R01071.
Step 2: 1-(5-Phospho-D-ribosyl)-ATP => Phosphoribosyl-AMP. 1-(5-Phospho-D-ribosyl)-ATP + H2O <=> Phosphoribosyl-AMP + Diphosphate (R04035, EC 3.6.1.31). Catalysed by phosphoribosyl-AMP cyclohydrolase / phosphoribosyl-ATP pyrophosphohydrolase: H8F24_17955.
Step 3: Phosphoribosyl-AMP => 5-(5-Phospho-D-ribosylaminoformimino)-1-(5-phosphoribosyl)-imidazole-4-carboxamide. Phosphoribosyl-AMP + H2O <=> 5-(5-Phospho-D-ribosylaminoformimino)-1-(5-phosphoribosyl)-imidazole-4-carboxamide (R04037, EC 3.5.4.19). Catalysed by phosphoribosyl-AMP cyclohydrolase / phosphoribosyl-ATP pyrophosphohydrolase: H8F24_17955.
Step 4: 5-(5-Phospho-D-ribosylaminoformimino)-1-(5-phosphoribosyl)-imidazole-4-carboxamide <=> N-(5'-Phospho-D-1'-ribulosylformimino)-5-amino-1-(5''-phospho-D-ribosyl)-4-imidazolecarboxamide (R04640, EC 5.3.1.16). Catalysed by phosphoribosylformimino-5-aminoimidazole carboxamide ribotide isomerase: hisA (H8F24_17240).
Step 5: N-(5'-Phospho-D-1'-ribulosylformimino)-5-amino-1-(5''-phospho-D-ribosyl)-4-imidazolecarboxamide => D-erythro-1-(Imidazol-4-yl)glycerol 3-phosphate. N-(5'-Phospho-D-1'-ribulosylformimino)-5-amino-1-(5''-phospho-D-ribosyl)-4-imidazolecarboxamide + L-Glutamine <=> D-erythro-1-(Imidazol-4-yl)glycerol 3-phosphate + 1-(5'-Phosphoribosyl)-5-amino-4-imidazolecarboxamide + L-Glutamate (R04558, EC 4.3.2.10). Catalysed by imidazole glycerol-phosphate synthase subunit HisF: hisF (H8F24_11890); imidazole glycerol-phosphate synthase subunit HisH: hisH (H8F24_11170).
Step 6: D-erythro-1-(Imidazol-4-yl)glycerol 3-phosphate => 3-(Imidazol-4-yl)-2-oxopropyl phosphate. D-erythro-1-(Imidazol-4-yl)glycerol 3-phosphate <=> 3-(Imidazol-4-yl)-2-oxopropyl phosphate + H2O (R03457, EC 4.2.1.19). Catalysed by imidazoleglycerol-phosphate dehydratase: hisB (H8F24_04940).
Step 7: 3-(Imidazol-4-yl)-2-oxopropyl phosphate <=> L-Histidinol phosphate. Reaction R03243.
Step 8: L-Histidinol phosphate => L-Histidinol. Reaction R03013.
Step 9: L-Histidinol => L-Histidinal. L-Histidinol + NAD+ <=> L-Histidinal + NADH + H+ (R03012, EC 1.1.1.23). Catalysed by histidinol dehydrogenase: hisD (H8F24_01225).
Step 10: L-Histidinal => L-Histidine. L-Histidinal + H2O + NAD+ <=> L-Histidine + NADH + H+ (R01163, EC 1.1.1.23). Catalysed by histidinol dehydrogenase: hisD.

[Further reactions]
  L-Histidine => Hercynine. L-Histidine + 3 S-Adenosyl-L-methionine + H+ <=> Hercynine + 3 S-Adenosyl-L-homocysteine (R01169, EC 2.1.1.44). Catalysed by L-histidine Nalpha-methyltransferase: egtD (H8F24_06240).
  N-Formyl-L-aspartate => L-Aspartate. N-Formyl-L-aspartate + H2O <=> Formate + L-Aspartate (R00526, EC 3.5.1.15). Catalysed by aspartoacylase: H8F24_01410.
